Valine, leucine and isoleucine biosynthesis in Helicobacter pylori (strain G27)
Subsystem of Path2Models BMID000000140840, a genome-scale metabolic model of Helicobacter pylori (strain G27). It holds 13 reactions and 4 genes.
The model assigns no subsystems; reactions are grouped by the KEGG pathway of their KEGG reaction, so a group may be only a fragment of its pathway. Arrows are two-way because the pipeline did not curate directions.

1. (S)-2-Aceto-2-hydroxybutanoate:NADP+ oxidoreductase (isomerizing) (MNXR15893_i), EC 1.1.1.86, 5.4.99.3
   (S)-2-hydroxy-2-ethyl-3-oxobutanoate <-> (R)-3-hydroxy-3-methyl-2-oxopentanoate  (intracellular)
   Genes: HPG27_312
   KEGG R05069

2. (R)-2,3-Dihydroxy-3-methylpentanoate:NADP+ oxidoreductase (isomerizing) (MNXR15892_i), EC 1.1.1.86
   H(+) + (R)-3-hydroxy-3-methyl-2-oxopentanoate + NADPH <-> (2R,3R)-2,3-dihydroxy-3-methylpentanoate + NADP(+)  (intracellular)
   Genes: HPG27_312
   KEGG R05068

3. (R)-2,3-Dihydroxy-3-methylbutanoate:NADP+ oxidoreductase (isomerizing) (MNXR15675_i), EC 1.1.1.86
   H(+) + 3-hydroxy-3-methyl-2-oxobutanoate + NADPH <-> NADP(+) + 2,3-dihydroxy-3-methylbutanoate  (intracellular)
   Genes: HPG27_312
   KEGG R04440

4. 2,3-Dihydroxy-3-methylbutanoate hydro-lyase (MNXR1535_i), EC 4.2.1.9
   2,3-dihydroxy-3-methylbutanoate <-> H2O + 3-methyl-2-oxobutanoate  (intracellular)
   Genes: MetaCyc_GC38_1071_MONOMER
   KEGG R01209, R04441

5. L-Valine:2-oxoglutarate aminotransferase (MNXR32586_i), EC 2.6.1.42, 2.6.1.6
   3-methyl-2-oxobutanoate + L-glutamate <-> L-valine zwitterion + 2-oxoglutarate  (intracellular)
   Genes: HPG27_1391 or MetaCyc_GC38_1433_MONOMER
   KEGG R01214

6. L-Isoleucine:2-oxoglutarate aminotransferase (MNXR31743_i), EC 2.6.1.42, 2.6.1.67
   2-oxoglutarate + L-isoleucine zwitterion <-> (S)-3-methyl-2-oxovalerate + L-glutamate  (intracellular)
   Genes: HPG27_1391 or MetaCyc_GC38_1433_MONOMER
   KEGG R02199

7. L-Isoleucine:NAD+ oxidoreductase(deaminating) (MNXR14982_i), EC 1.4.1.9
   H2O + L-isoleucine zwitterion + NAD(+) <-> H(+) + NADH(2-) + NH4(+) + (S)-3-methyl-2-oxovalerate  (intracellular)
   Genes: HPG27_1391
   KEGG R02196

8. L-leucine:NAD+ oxidoreductase (deaminating) (MNXR5732_i), EC 1.4.1.9
   H(+) + NADH(2-) + NH4(+) + 4-methyl-2-oxopentanoate <-> L-leucine zwitterion + H2O + NAD(+)  (intracellular)
   Genes: HPG27_1391
   KEGG R01088

9. L-Leucine:2-oxoglutarate aminotransferase (MNXR31792_i), EC 2.6.1.42, 2.6.1.6, 2.6.1.67
   4-methyl-2-oxopentanoate + L-glutamate <-> L-leucine zwitterion + 2-oxoglutarate  (intracellular)
   Genes: HPG27_1391 or MetaCyc_GC38_1433_MONOMER
   KEGG R01090

10. L-Valine:NAD+ oxidoreductase(deaminating) (MNXR14818_i), EC 1.4.1.23, 1.4.1.9
   H(+) + NADH(2-) + NH4(+) + 3-methyl-2-oxobutanoate <-> L-valine zwitterion + H2O + NAD(+)  (intracellular)
   Genes: HPG27_1391
   KEGG R01434

11. L-Valine:pyruvate aminotransferase (MNXR5342_i), EC 2.6.1.66
   3-methyl-2-oxobutanoate + L-alanine zwitterion <-> L-valine zwitterion + pyruvate  (intracellular)
   Genes: HPG27_1391
   KEGG R01215

12. pyruvate:pyruvate acetaldehydetransferase (decarboxylating) (MNXR392_i), EC 2.2.1.6, 4.1.3.18
   H(+) + 2 pyruvate <-> CO(2) + 2-acetyllactate  (intracellular)
   KEGG R00006, R00226

13. 2-Acetolactate methylmutase (MNXR6714_i), EC 1.1.1.86, 5.4.99.3
   3-hydroxy-3-methyl-2-oxobutanoate <-> 2-acetyllactate  (intracellular)
   Genes: HPG27_312
   KEGG R03052, R05071